Pathway: Pinene, camphor and geraniol degradation - Candidatus Filomicrobium marinum W
KEGG pathway fil00907
Organism: Candidatus Filomicrobium marinum W (Prokaryotes > Bacteria > Alphaproteobacteria > Filomicrobium)
Genes are placed on KEGG's reference pathway by orthology. The organism may not use every step.
Class: Metabolism > Metabolism of terpenoids and polyketides

Reactions:
Geraniol => Geranial. Geraniol + NADP+ <=> Geranial + NADPH + H+ (R03581, EC 1.1.1.183). Catalysed by alcohol/geraniol dehydrogenase (NADP+): yjgB (BN1229_v1_1228).
(2E)-5-Methylhexa-2,4-dienoyl-CoA => 3-Hydroxy-5-methylhex-4-enoyl-CoA. (2E)-5-Methylhexa-2,4-dienoyl-CoA + H2O <=> 3-Hydroxy-5-methylhex-4-enoyl-CoA (R08093, EC 4.2.1.17). Catalysed by enoyl-CoA hydratase: paaF (BN1229_v1_0808), fadB (BN1229_v1_1289); 3-hydroxyacyl-CoA dehydrogenase / enoyl-CoA hydratase / 3-hydroxybutyryl-CoA epimerase: BN1229_v1_2884.
3-Hydroxy-5-methylhex-4-enoyl-CoA => 5-Methyl-3-oxo-4-hexenoyl-CoA. 3-Hydroxy-5-methylhex-4-enoyl-CoA + NAD+ <=> 5-Methyl-3-oxo-4-hexenoyl-CoA + NADH + H+ (R08094, EC 1.1.1.35). Catalysed by 3-hydroxyacyl-CoA dehydrogenase / enoyl-CoA hydratase / 3-hydroxybutyryl-CoA epimerase: BN1229_v1_2884.
cis-2-Methyl-5-isopropylhexa-2,5-dienoyl-CoA => 3-Hydroxy-2,6-dimethyl-5-methylene-heptanoyl-CoA. cis-2-Methyl-5-isopropylhexa-2,5-dienoyl-CoA + H2O <=> 3-Hydroxy-2,6-dimethyl-5-methylene-heptanoyl-CoA (R06411, EC 4.2.1.17). Catalysed by enoyl-CoA hydratase: paaF, fadB; 3-hydroxyacyl-CoA dehydrogenase / enoyl-CoA hydratase / 3-hydroxybutyryl-CoA epimerase: BN1229_v1_2884.
trans-2-Methyl-5-isopropylhexa-2,5-dienoyl-CoA => 3-Hydroxy-2,6-dimethyl-5-methylene-heptanoyl-CoA. trans-2-Methyl-5-isopropylhexa-2,5-dienoyl-CoA + H2O <=> 3-Hydroxy-2,6-dimethyl-5-methylene-heptanoyl-CoA (R06412, EC 4.2.1.17). Catalysed by enoyl-CoA hydratase: paaF, fadB; 3-hydroxyacyl-CoA dehydrogenase / enoyl-CoA hydratase / 3-hydroxybutyryl-CoA epimerase: BN1229_v1_2884.
Nerol => cis-Citral. Nerol + NADP+ <=> cis-Citral + NADPH + H+ (R08083, EC 1.1.1.183). Catalysed by alcohol/geraniol dehydrogenase (NADP+): yjgB.
Links (R)-(+)-Citronellal and Citronellate. (R)-(+)-Citronellal + NAD+ + H2O <=> Citronellate + NADH + H+ (R08087, EC 1.2.1.-). Catalysed by citronellol/citronellal dehydrogenase: BN1229_v1_0109.
Links (S)-(-)-Citronellal and Citronellate. (S)-(-)-Citronellal + NAD+ + H2O <=> Citronellate + NADH + H+ (R08096, EC 1.2.1.-). Catalysed by citronellol/citronellal dehydrogenase: BN1229_v1_0109.
Links beta-Citronellol and (R)-(+)-Citronellal. beta-Citronellol + NAD+ <=> (R)-(+)-Citronellal + NADH + H+ (R10125, EC 1.1.1.-). Catalysed by citronellol/citronellal dehydrogenase: BN1229_v1_0109.
Links (-)-Citronellol and (S)-(-)-Citronellal. (-)-Citronellol + NAD+ <=> (S)-(-)-Citronellal + NADH + H+ (R10126, EC 1.1.1.-). Catalysed by citronellol/citronellal dehydrogenase: BN1229_v1_0109.
